Bacteroides_SEED_model (itsamit/Type-2-diabetes): Reactions with no subsystem (part 1 of 2)
Organism: an organism or community that the file does not name
353 reactions and 205 genes.

- 4-5-dihydroxy-2-3-pentanedione -> in the cytosol_0. EX_cpd08636_b, no gene assigned. Closed in the default model.
- glycogen(n-1) -> in the cytosol_0. EX_cpd15302_b, no gene assigned. Closed in the default model.
- Biomass -> in the cytosol_0. EX_cpd11416_b, no gene assigned.
- H+ <-> in the extracellular_0. EX_cpd00067_b, no gene assigned.
- Adenosine -> in the extracellular_0. EX_cpd00182_b, no gene assigned. Closed in the default model.
- Pb -> in the extracellular_0. EX_cpd04097_b, no gene assigned. Closed in the default model.
- Deoxyuridine -> in the extracellular_0. EX_cpd00412_b, no gene assigned. Closed in the default model.
- Cd2+ -> in the extracellular_0. EX_cpd01012_b, no gene assigned. Closed in the default model.
- Inosine -> in the extracellular_0. EX_cpd00246_b, no gene assigned. Closed in the default model.
- H2O <-> in the extracellular_0. EX_cpd00001_b, no gene assigned.
- L-Glutamate -> in the extracellular_0. EX_cpd00023_b, no gene assigned. Closed in the default model.
- Na+ <-> in the extracellular_0. EX_cpd00971_b, no gene assigned.
- Cytidine -> in the extracellular_0. EX_cpd00367_b, no gene assigned. Closed in the default model.
- Cu2+ <-> in the extracellular_0. EX_cpd00058_b, no gene assigned.
- Thymidine -> in the extracellular_0. EX_cpd00184_b, no gene assigned. Closed in the default model.
- chromate -> in the extracellular_0. EX_cpd11595_b, no gene assigned. Closed in the default model.
- NH3 <-> in the extracellular_0. EX_cpd00013_b, no gene assigned.
- Deoxyadenosine -> in the extracellular_0. EX_cpd00438_b, no gene assigned. Closed in the default model.
- Zn2+ <-> in the extracellular_0. EX_cpd00034_b, no gene assigned.
- Uridine -> in the extracellular_0. EX_cpd00249_b, no gene assigned. Closed in the default model.
- D-Glucose <-> in the extracellular_0. EX_cpd00027_b, no gene assigned.
- Deoxycytidine -> in the extracellular_0. EX_cpd00654_b, no gene assigned. Closed in the default model.
- Dulcose -> in the extracellular_0. EX_cpd01171_b, no gene assigned. Closed in the default model.
- Xylose -> in the extracellular_0. EX_cpd00154_b, no gene assigned. Closed in the default model.
- Deoxyguanosine -> in the extracellular_0. EX_cpd00277_b, no gene assigned. Closed in the default model.
- Glucuronate -> in the extracellular_0. EX_cpd00164_b, no gene assigned. Closed in the default model.
- XAN -> in the extracellular_0. EX_cpd00309_b, no gene assigned. Closed in the default model.
- Deoxyinosine -> in the extracellular_0. EX_cpd03279_b, no gene assigned. Closed in the default model.
- D-Galacturonate -> in the extracellular_0. EX_cpd00280_b, no gene assigned. Closed in the default model.
- Galactose -> in the extracellular_0. EX_cpd00108_b, no gene assigned. Closed in the default model.
- Mg <-> in the extracellular_0. EX_cpd00254_b, no gene assigned.
- L-Lactate -> in the extracellular_0. EX_cpd00159_b, no gene assigned. Closed in the default model.
- Phosphate <-> in the extracellular_0. EX_cpd00009_b, no gene assigned.
- fe3 <-> in the extracellular_0. EX_cpd10516_b, no gene assigned.
- Guanosine -> in the extracellular_0. EX_cpd00311_b, no gene assigned. Closed in the default model.
- Cl- <-> in the extracellular_0. EX_cpd00099_b, no gene assigned.
- Hg2+ -> in the extracellular_0. EX_cpd00531_b, no gene assigned. Closed in the default model.
- HYXN -> in the extracellular_0. EX_cpd00226_b, no gene assigned. Closed in the default model.
- Sulfate <-> in the extracellular_0. EX_cpd00048_b, no gene assigned.
- O2 <-> in the extracellular_0. EX_cpd00007_b, no gene assigned.
- K+ <-> in the extracellular_0. EX_cpd00205_b, no gene assigned.
- L-Rhamnose -> in the extracellular_0. EX_cpd00396_b, no gene assigned. Closed in the default model.
- L-Lysine -> in the extracellular_0. EX_cpd00039_b, no gene assigned. Closed in the default model.
- CO2 <-> in the extracellular_0. EX_cpd00011_b, no gene assigned.
- L-Arginine -> in the extracellular_0. EX_cpd00051_b, no gene assigned. Closed in the default model.
- Riboflavin <-> in the extracellular_0. EX_cpd00220_b, no gene assigned.
- Co2+ <-> in the extracellular_0. EX_cpd00149_b, no gene assigned.
- Menaquinone 7 -> in the extracellular_0. EX_cpd11606_b, no gene assigned. Closed in the default model.
- Ca2+ <-> in the extracellular_0. EX_cpd00063_b, no gene assigned.
- Oxidized glutathione -> in the extracellular_0. EX_cpd00111_b, no gene assigned. Closed in the default model.
- ocdca -> in the extracellular_0. EX_cpd01080_b, no gene assigned. Closed in the default model.
- H2S2O3 -> in the extracellular_0. EX_cpd00268_b, no gene assigned. Closed in the default model.
- Gly-Tyr -> in the extracellular_0. EX_cpd15606_b, no gene assigned. Closed in the default model.
- Mn2+ <-> in the extracellular_0. EX_cpd00030_b, no gene assigned.
- Thiamin -> in the extracellular_0. EX_cpd00305_b, no gene assigned. Closed in the default model.
- Gly-Phe -> in the extracellular_0. EX_cpd15605_b, no gene assigned. Closed in the default model.
- L-Isoleucine <-> in the extracellular_0. EX_cpd00322_b, no gene assigned.
- Heme -> in the extracellular_0. EX_cpd00028_b, no gene assigned. Closed in the default model.
- N2 <-> in the extracellular_0. EX_cpd00528_b, no gene assigned.
- Spermidine -> in the extracellular_0. EX_cpd00264_b, no gene assigned. Closed in the default model.
- Myristic acid -> in the extracellular_0. EX_cpd03847_b, no gene assigned. Closed in the default model.
- Gly-Met -> in the extracellular_0. EX_cpd11591_b, no gene assigned. Closed in the default model.
- 4-Hydroxybenzoate -> in the extracellular_0. EX_cpd00136_b, no gene assigned. Closed in the default model.
- ATP + CoA + fa6 -> PPi + AMP + fa6coa in the cytosol_0. FACOAL160(ISO) (EC 6.2.1.3), encoded by fig|6666666.865181.peg.695 or fig|6666666.865181.peg.694 or fig|6666666.865181.peg.1301.
- CoA + 2 H+ + 14-methyl-pentadecanoyl-ACP <-> fa6coa + ACP in the cytosol_0. 14-methyl-pentadecanoyl-ACP:[acyl-carrier-protein] transferase (EC 2.3.1.0), encoded by fig|6666666.865181.peg.1102.
- CoA + Myristoyl-ACP <-> Myristoyl-CoA + ACP in the cytosol_0. Acyl carrier protein acetyltransferase, encoded by fig|6666666.865181.peg.1102.
- CoA + H+ + Octodecanoyl-ACP <-> strcoa + ACP in the cytosol_0. stearyl-ACP:[acyl-carrier-protein] transferase (EC 2.3.1.3), encoded by fig|6666666.865181.peg.1102.
- CoA + 2 H+ + 13-methyl-tetra-decanoyl-ACP <-> fa3coa + ACP in the cytosol_0. 13-methyl-tetra-decanoyl-ACP:[acyl-carrier-protein] transferase (EC 2.3.1.0), encoded by fig|6666666.865181.peg.1102.
- 2-Methylbutyryl-CoA + ACP <-> CoA + H+ + 2-methylbutyryl-ACP in the cytosol_0. 2-methylbutanoyl-CoA:[acyl-carrier-protein] transferase (EC 2.3.1.0), encoded by fig|6666666.865181.peg.1102.
- Malonyl-acyl-carrierprotein- + 2-methylbutyryl-ACP -> CO2 + ACP + 4-methyl-3-oxo-hexanoyl-ACP in the cytosol_0. 4-methyl-3-oxo-hexanoyl-ACP:malonyl-[acyl-carrier-protein] C-acyltransferase (decarboxylating) (EC 2.3.1.0), encoded by fig|6666666.865181.peg.2001 and fig|6666666.865181.peg.1897.
- Isobutyryl-CoA + ACP <-> CoA + H+ + isobutyryl-ACP in the cytosol_0. 2-methylpropionyl-CoA:[acyl-carrier-protein] transferase (EC 2.3.1.0), encoded by fig|6666666.865181.peg.1102.
- Malonyl-acyl-carrierprotein- + isobutyryl-ACP -> CO2 + ACP + 4-methyl-3-oxo-pentanoyl-ACP in the cytosol_0. 2-methylpropionyl-ACP:malonyl-[acyl-carrier-protein] C-acyltransferase (decarboxylating) (EC 2.3.1.0), encoded by fig|6666666.865181.peg.2001 and fig|6666666.865181.peg.1897.
- CoA + 2 H+ + 14-methyl-hexa-decanoyl-ACP <-> fa12coa + ACP in the cytosol_0. 14-methyl-hexa-decanoyl-ACP:[acyl-carrier-protein] transferase (EC 2.3.1.0), encoded by fig|6666666.865181.peg.1102.
- fa12coa + Glycerol-3-phosphate -> CoA + 1-anteisoheptadecanoyl-sn-glycerol 3-phosphate in the cytosol_0. anteisoheptadecanoyl-glycerol-3-phosphate O-acyltransferase (EC 2.3.1.15), encoded by unknown gene.
- 1-anteisoheptadecanoyl-sn-glycerol 3-phosphate + fa12coa -> CoA + 1,2-dianteisoheptadecanoyl-sn-glycerol 3-phosphate + H+ in the cytosol_0. anteisoheptadecanoyl-1-acylglycerol-3-phosphate O-acyltransferase (EC 2.3.1.51), encoded by unknown gene.
- CTP + 1,2-dianteisoheptadecanoyl-sn-glycerol 3-phosphate <-> PPi + H+ + CDP-1,2-dianteisoheptadecanoylglycerol in the cytosol_0. anteisoheptadecanoyl-phosphatidate cytidylyltransferase (EC 2.7.7.41), encoded by fig|6666666.865181.peg.867.
- L-Serine + CDP-1,2-dianteisoheptadecanoylglycerol -> CMP + 2 H+ + Dianteisoheptadecanoylphosphatidylserine in the cytosol_0. anteisoheptadecanoyl-CDPdiacylglycerol-serine O-phosphatidyltransferase (EC 2.7.8.8), encoded by fig|6666666.865181.peg.1527.
- 2 H+ + Dianteisoheptadecanoylphosphatidylserine <-> CO2 + Dianteisoheptadecanoylphosphatidylethanolamine in the cytosol_0. anteisoheptadecanoyl-phosphatidylserine decarboxylase (EC 4.1.1.65), encoded by fig|6666666.865181.peg.1526.
- 0.00309647 Ca2+ + 0.179456 L-Serine + 0.010648 Diisoheptadecanoylphosphatidylethanolamine + 0.00309647 NAD + 0.219088 L-Glutamate + 0.211073 L-Threonine + 0.00309647 TPP + 0.0160207 TTP + 0.00309647 Fe2+ + 0.00309647 ACP + 35.5403 H2O + 40.1102 ATP + 0.200831 L-Asparagine + 0.010648 Dianteisoheptadecanoylphosphatidylglycerol + 0.285438 L-Lysine + 0.00309647 Riboflavin + 0.0250106 core oligosaccharide lipid A + 0.010648 Isoheptadecanoylcardiolipin (B. subtilis) + 0.00309647 Tetrahydrofolate + 0.010648 Anteisoheptadecanoylcardiolipin (B. subtilis) + 0.00309647 2-Demethylmenaquinone 8 + 0.00309647 10-Formyltetrahydrofolate + 0.0761465 L-Cysteine + 0.0250106 Peptidoglycan polymer (n subunits) + 0.00309647 CoA + Protein biosynthesis + 0.00309647 FAD + 0.00309647 Cu2+ + 0.00309647 K+ + 0.154519 L-Phenylalanine + 0.184355 L-Proline + 0.241799 L-Isoleucine + 0.246697 L-Arginine + 0.00309647 Co2+ + 0.120677 L-Tyrosine + 0.010648 Diisoheptadecanoylphosphatidylglycerol + RNA transcription + 0.0160207 dCTP + DNA replication + 0.00309647 Mg + 0.00309647 Cl- + 0.00309647 Pyridoxal phosphate + 0.50987 Glycine + 0.219088 L-Glutamine + 0.00309647 fe3 + 0.00309647 Mn2+ + 0.0841036 CTP + 0.127801 L-Methionine + 0.352233 L-Valine + 0.375389 L-Leucine + 0.0908319 UTP + 0.0250106 Bactoprenyl diphosphate + 0.00309647 Ubiquinone-8 + 0.200831 L-Aspartate + 0.00309647 S-Adenosyl-L-methionine + 0.00309647 Sulfate + 0.00309647 NADP + 0.00309647 Menaquinone 8 + 0.00309647 Zn2+ + 0.00309647 Putrescine + 0.00309647 5-Methyltetrahydrofolate + 0.0472019 L-Tryptophan + 0.010648 Dianteisoheptadecanoylphosphatidylethanolamine + 0.135407 GTP + 0.0792636 L-Histidine + 0.427934 L-Alanine + 0.0160207 dGTP + 0.0160207 dATP -> 40 H+ + 0.484601 PPi + 0.00309647 apo-ACP + 0.0250106 Peptidoglycan polymer (n-1 subunits) + Biomass + 40 ADP + 39.9969 Phosphate in the cytosol_0. GramNegativeBiomass auto biomass, no gene assigned.
- Undecaprenyl-diphospho-N-acetylmuramoyl--N-acetylglucosamine-L-ala-D-glu-meso-2-6-diaminopimeloyl-D-ala-D-ala + Peptidoglycan polymer (n-1 subunits) <-> Bactoprenyl diphosphate + Peptidoglycan polymer (n subunits) in the cytosol_0. Peptidoglycan subunit synthesis, encoded by fig|6666666.865181.peg.988.
- Glycerol-3-phosphate + CDP-1,2-dianteisoheptadecanoylglycerol -> Dianteisoheptadecanoylphosphatidylglycerophosphate + CMP in the cytosol_0. anteisoheptadecanoyl-CDPdiacylglycerol:sn-glycerol-3-phosphate 3-phosphatidyltransferase (EC 2.7.8.5), encoded by unknown gene.
- H2O + Dianteisoheptadecanoylphosphatidylglycerophosphate -> Phosphate + H+ + Dianteisoheptadecanoylphosphatidylglycerol in the cytosol_0. anteisoheptadecanoyl-Phosphatidylglycerophosphate phosphohydrolase (EC 3.1.3.27), encoded by fig|6666666.865181.peg.2051 or fig|6666666.865181.peg.1407.
- 2 Dianteisoheptadecanoylphosphatidylglycerol -> Anteisoheptadecanoylcardiolipin (B. subtilis) + Glycerol in the cytosol_0. anteisoheptadecanoyl-cardiolipin synthase, encoded by unknown gene.
- CoA + 2 H+ + 12-methyl-tetra-decanoyl-ACP <-> fa4coa + ACP in the cytosol_0. 12-methyl-tetra-decanoyl-ACP:[acyl-carrier-protein] transferase (EC 2.3.1.0), encoded by fig|6666666.865181.peg.1102.
- CoA + 2 H+ + 12-methyl-tridecanoyl-ACP <-> fa1coa + ACP in the cytosol_0. 12-methyl-tridecanoyl-ACP:[acyl-carrier-protein] transferase (EC 2.3.1.0), encoded by fig|6666666.865181.peg.1102.
- CoA + 2 H+ + 15-methyl-hexa-decanoyl-ACP <-> fa11coa + ACP in the cytosol_0. 15-methyl-hexa-decanoyl-ACP:[acyl-carrier-protein] transferase (EC 2.3.1.0), encoded by fig|6666666.865181.peg.1102.
- 1-isoheptadecanoyl-sn-glycerol 3-phosphate + fa11coa -> H+ + 1,2-diisoheptadecanoyl-sn-glycerol 3-phosphate + CoA in the cytosol_0. isoheptadecanoyl-1-acylglycerol-3-phosphate O-acyltransferase (EC 2.3.1.51), encoded by unknown gene.
- CTP + 1,2-diisoheptadecanoyl-sn-glycerol 3-phosphate <-> PPi + H+ + CDP-1,2-diisoheptadecanoylglycerol in the cytosol_0. isoheptadecanoyl-phosphatidate cytidylyltransferase (EC 2.7.7.41), encoded by fig|6666666.865181.peg.867.
- L-Serine + CDP-1,2-diisoheptadecanoylglycerol -> CMP + 2 H+ + Diisoheptadecanoylphosphatidylserine in the cytosol_0. isoheptadecanoyl-CDPdiacylglycerol-serine O-phosphatidyltransferase (EC 2.7.8.8), encoded by fig|6666666.865181.peg.1527.
- 2 H+ + Diisoheptadecanoylphosphatidylserine <-> CO2 + Diisoheptadecanoylphosphatidylethanolamine in the cytosol_0. isoheptadecanoyl-phosphatidylserine decarboxylase (EC 4.1.1.65), encoded by fig|6666666.865181.peg.1526.
- CDP-1,2-diisoheptadecanoylglycerol + Glycerol-3-phosphate -> CMP + Diisoheptadecanoylphosphatidylglycerophosphate in the cytosol_0. isoheptadecanoyl-CDPdiacylglycerol:sn-glycerol-3-phosphate 3-phosphatidyltransferase (EC 2.7.8.5), encoded by unknown gene.
- H2O + Diisoheptadecanoylphosphatidylglycerophosphate -> Phosphate + H+ + Diisoheptadecanoylphosphatidylglycerol in the cytosol_0. isoheptadecanoyl-Phosphatidylglycerophosphate phosphohydrolase (EC 3.1.3.27), encoded by fig|6666666.865181.peg.2051 or fig|6666666.865181.peg.1407.
- 2 Diisoheptadecanoylphosphatidylglycerol -> Glycerol + Isoheptadecanoylcardiolipin (B. subtilis) in the cytosol_0. isoheptadecanoyl-cardiolipin synthase, encoded by unknown gene.
- Glycerol-3-phosphate + fa11coa -> CoA + 1-isoheptadecanoyl-sn-glycerol 3-phosphate in the cytosol_0. isoheptadecanoyl-glycerol-3-phosphate O-acyltransferase (EC 2.3.1.15), encoded by unknown gene.
- Isovaleryl-CoA + ACP <-> CoA + H+ + isovaleryl-ACP in the cytosol_0. 3-methylbutanoyl-CoA:[acyl-carrier-protein] transferase (EC 2.3.1.0), encoded by fig|6666666.865181.peg.1102.
- Malonyl-acyl-carrierprotein- + isovaleryl-ACP -> CO2 + ACP + 5-methyl-3-oxo-hexanoyl-ACP in the cytosol_0. 3-methylbutanoyl-ACP:malonyl-[acyl-carrier-protein] C-acyltransferase (decarboxylating) (EC 2.3.1.0), encoded by fig|6666666.865181.peg.1897 and fig|6666666.865181.peg.2001.
- 2 NADP + H2O + ACP + CO2 + Myristoyl-ACP -> 2 NADPH + 2 H+ + Dodecanoyl-ACP + Malonyl-acyl-carrierprotein- in the cytosol_0. fatty-acyl-ACP synthase (n-C14:0ACP), mitochondrial, encoded by unknown gene.
- Malonyl-acyl-carrierprotein- + 7-methyl-octanoyl-ACP -> CO2 + ACP + 9-methyl-3-oxo-decanoyl-ACP in the cytosol_0. 7-methyl-octanoyl-ACP:malonyl-[acyl-carrier-protein] C-acyltransferase (decarboxylating) (EC 2.3.1.0), encoded by fig|6666666.865181.peg.2001 and fig|6666666.865181.peg.1897.
- NADPH + 9-methyl-3-oxo-decanoyl-ACP + H+ -> NADP + 9-methyl-3-hydroxy-decanoyl-ACP in the cytosol_0. 9-methyl-3-oxo-decanoyl-ACP:NADP+ oxidoreductase (EC 1.1.1.0), encoded by unknown gene.
- 9-methyl-3-hydroxy-decanoyl-ACP -> 9-methyl-trans-dec-2-enoyl-ACP + H2O in the cytosol_0. 9-methyl-3-hydroxy-decanoyl-ACP hydro-lyase (EC 4.2.1.0), encoded by unknown gene.
- NADH + H+ + 9-methyl-trans-dec-2-enoyl-ACP -> NAD + 9-methyl-decanoyl-ACP in the cytosol_0. 9-methyl-trans-dec-2-enoyl-ACP:NAD+ oxidoreductase (A-specific) (EC 1.3.1.0), encoded by fig|6666666.865181.peg.1741.
- Malonyl-acyl-carrierprotein- + 9-methyl-decanoyl-ACP -> CO2 + ACP + 11-methyl-3-oxo-dodecanoyl-ACP in the cytosol_0. 9-methyl-decanoyl-ACP:malonyl-[acyl-carrier-protein] C-acyltransferase (decarboxylating) (EC 2.3.1.0), encoded by fig|6666666.865181.peg.2001 and fig|6666666.865181.peg.1897.
- H+ + 11-methyl-3-oxo-dodecanoyl-ACP + NADPH -> 11-methyl-3-hydroxy-dodecanoyl-ACP + NADP in the cytosol_0. 11-methyl-3-oxo-dodecanoyl-ACP:NADP+ oxidoreductase (EC 1.1.1.0), encoded by unknown gene.
- 11-methyl-3-hydroxy-dodecanoyl-ACP -> 11-methyl-trans-dodec-2-enoyl-ACP + H2O in the cytosol_0. 11-methyl-3-hydroxy-dodecanoyl-ACP hydro-lyase (EC 4.2.1.0), encoded by unknown gene.
- NADH + H+ + 11-methyl-trans-dodec-2-enoyl-ACP -> NAD + 11-methyl-dodecanoyl-ACP in the cytosol_0. 11-methyl-trans-dodec-2-enoyl-ACP:NAD+ oxidoreductase (A-specific) (EC 1.3.1.0), encoded by fig|6666666.865181.peg.1741.
- Malonyl-acyl-carrierprotein- + 11-methyl-dodecanoyl-ACP -> CO2 + ACP + 13-methyl-3-oxo-tetra-decanoyl-ACP in the cytosol_0. 11-methyl-dodecanoyl-ACP:malonyl-[acyl-carrier-protein] C-acyltransferase (decarboxylating) (EC 2.3.1.0), encoded by fig|6666666.865181.peg.1897 and fig|6666666.865181.peg.2001.
- 13-methyl-3-oxo-tetra-decanoyl-ACP + H+ + NADPH -> 13-methyl-3-hydroxy-tetra-decanoyl-ACP + NADP in the cytosol_0. 13-methyl-3-oxo-tetra-decanoyl-ACP:NADP+ oxidoreductase (EC 1.1.1.0), encoded by unknown gene.
- 13-methyl-3-hydroxy-tetra-decanoyl-ACP -> H2O + 13-methyl-trans-tetra-dec-2-enoyl-ACP in the cytosol_0. 13-methyl-3-hydroxy-tetra-decanoyl-ACP hydro-lyase (EC 4.2.1.0), encoded by unknown gene.
- NADH + H+ + 13-methyl-trans-tetra-dec-2-enoyl-ACP -> NAD + 13-methyl-tetra-decanoyl-ACP in the cytosol_0. 13-methyl-trans-tetra-dec-2-enoyl-ACP:NAD+ oxidoreductase (A-specific) (EC 1.3.1.0), encoded by fig|6666666.865181.peg.1741.
- Malonyl-acyl-carrierprotein- + 13-methyl-tetra-decanoyl-ACP -> CO2 + ACP + 15-methyl-3-oxo-hexa-decanoyl-ACP in the cytosol_0. 13-methyl-tetra-decanoyl-ACP:malonyl-[acyl-carrier-protein] C-acyltransferase (decarboxylating) (EC 2.3.1.0), encoded by fig|6666666.865181.peg.1897 and fig|6666666.865181.peg.2001.
- 15-methyl-3-oxo-hexa-decanoyl-ACP + H+ + NADPH -> 15-methyl-3-hydroxy-hexa-decanoyl-ACP + NADP in the cytosol_0. 15-methyl-3-oxo-hexa-decanoyl-ACP:NADP+ oxidoreductase (EC 1.1.1.0), encoded by unknown gene.
- 15-methyl-3-hydroxy-hexa-decanoyl-ACP -> 15-methyl-trans-hexa-dec-2-enoyl-ACP + H2O in the cytosol_0. 15-methyl-3-hydroxy-hexa-decanoyl-ACP hydro-lyase (EC 4.2.1.0), encoded by unknown gene.
- NADH + H+ + 15-methyl-trans-hexa-dec-2-enoyl-ACP -> NAD + 15-methyl-hexa-decanoyl-ACP in the cytosol_0. 15-methyl-trans-hexa-dec-2-enoyl-ACP:NAD+ oxidoreductase (A-specific) (EC 1.3.1.0), encoded by fig|6666666.865181.peg.1741.
- Malonyl-acyl-carrierprotein- + 6-methyl-octanoyl-ACP -> CO2 + ACP + 8-methyl-3-oxo-decanoyl-ACP in the cytosol_0. 6-methyl-octanoyl-ACP:malonyl-[acyl-carrier-protein] C-acyltransferase (decarboxylating) (EC 2.3.1.0), encoded by fig|6666666.865181.peg.2001 and fig|6666666.865181.peg.1897.
- 8-methyl-3-oxo-decanoyl-ACP + H+ + NADPH -> 8-methyl-3-hydroxy-decanoyl-ACP + NADP in the cytosol_0. 8-methyl-3-oxo-decanoyl-ACP:NADP+ oxidoreductase (EC 1.1.1.0), encoded by unknown gene.
- 8-methyl-3-hydroxy-decanoyl-ACP -> 8-methyl-trans-dec-2-enoyl-ACP + H2O in the cytosol_0. 8-methyl-3-hydroxy-decanoyl-ACP hydro-lyase (EC 4.2.1.0), encoded by unknown gene.
- NADH + H+ + 8-methyl-trans-dec-2-enoyl-ACP -> NAD + 8-methyl-decanoyl-ACP in the cytosol_0. 8-methyl-trans-dec-2-enoyl-ACP:NAD+ oxidoreductase (A-specific) (EC 1.3.1.0), encoded by fig|6666666.865181.peg.1741.
- Malonyl-acyl-carrierprotein- + 8-methyl-decanoyl-ACP -> CO2 + ACP + 10-methyl-3-oxo-dodecanoyl-ACP in the cytosol_0. 8-methyl-decanoyl-ACP:malonyl-[acyl-carrier-protein] C-acyltransferase (decarboxylating) (EC 2.3.1.0), encoded by fig|6666666.865181.peg.1897 and fig|6666666.865181.peg.2001.
- 10-methyl-3-oxo-dodecanoyl-ACP + NADPH + H+ -> 10-methyl-3-hydroxy-dodecanoyl-ACP + NADP in the cytosol_0. 10-methyl-3-oxo-dodecanoyl-ACP:NADP+ oxidoreductase (EC 1.1.1.0), encoded by unknown gene.
- 10-methyl-3-hydroxy-dodecanoyl-ACP -> 10-methyl-trans-dodec-2-enoyl-ACP + H2O in the cytosol_0. 10-methyl-3-hydroxy-dodecanoyl-ACP hydro-lyase (EC 4.2.1.0), encoded by unknown gene.
- NADH + H+ + 10-methyl-trans-dodec-2-enoyl-ACP -> NAD + 10-methyl-dodecanoyl-ACP in the cytosol_0. 10-methyl-trans-dodec-2-enoyl-ACP:NAD+ oxidoreductase (A-specific) (EC 1.3.1.0), encoded by fig|6666666.865181.peg.1741.
- Malonyl-acyl-carrierprotein- + 10-methyl-dodecanoyl-ACP -> CO2 + ACP + 12-methyl-3-oxo-tetra-decanoyl-ACP in the cytosol_0. 10-methyl-dodecanoyl-ACP:malonyl-[acyl-carrier-protein] C-acyltransferase (decarboxylating) (EC 2.3.1.0), encoded by fig|6666666.865181.peg.2001 and fig|6666666.865181.peg.1897.
- 12-methyl-3-oxo-tetra-decanoyl-ACP + H+ + NADPH -> 12-methyl-3-hydroxy-tetra-decanoyl-ACP + NADP in the cytosol_0. 12-methyl-3-oxo-tetra-decanoyl-ACP:NADP+ oxidoreductase (EC 1.1.1.0), encoded by unknown gene.
- 12-methyl-3-hydroxy-tetra-decanoyl-ACP -> H2O + 12-methyl-trans-tetra-dec-2-enoyl-ACP in the cytosol_0. 12-methyl-3-hydroxy-tetra-decanoyl-ACP hydro-lyase (EC 4.2.1.0), encoded by unknown gene.
- NADH + H+ + 12-methyl-trans-tetra-dec-2-enoyl-ACP -> NAD + 12-methyl-tetra-decanoyl-ACP in the cytosol_0. 12-methyl-trans-tetra-dec-2-enoyl-ACP:NAD+ oxidoreductase (A-specific) (EC 1.3.1.0), encoded by fig|6666666.865181.peg.1741.
- Malonyl-acyl-carrierprotein- + 12-methyl-tetra-decanoyl-ACP -> CO2 + ACP + 14-methyl-3-oxo-hexa-decanoyl-ACP in the cytosol_0. 12-methyl-tetra-decanoyl-ACP:malonyl-[acyl-carrier-protein] C-acyltransferase (decarboxylating) (EC 2.3.1.0), encoded by fig|6666666.865181.peg.1897 and fig|6666666.865181.peg.2001.
- H+ + NADPH + 14-methyl-3-oxo-hexa-decanoyl-ACP -> 14-methyl-3-hydroxy-hexa-decanoyl-ACP + NADP in the cytosol_0. 14-methyl-3-oxo-hexa-decanoyl-ACP:NADP+ oxidoreductase (EC 1.1.1.0), encoded by unknown gene.
- 14-methyl-3-hydroxy-hexa-decanoyl-ACP -> H2O + 14-methyl-trans-hexa-dec-2-enoyl-ACP in the cytosol_0. 14-methyl-3-hydroxy-hexa-decanoyl-ACP hydro-lyase (EC 4.2.1.0), encoded by unknown gene.
- NADH + H+ + 14-methyl-trans-hexa-dec-2-enoyl-ACP -> NAD + 14-methyl-hexa-decanoyl-ACP in the cytosol_0. 14-methyl-trans-hexa-dec-2-enoyl-ACP:NAD+ oxidoreductase (A-specific) (EC 1.3.1.0), encoded by fig|6666666.865181.peg.1741.
- Malonyl-acyl-carrierprotein- + 4-methyl-pentanoyl-ACP -> CO2 + ACP + 6-methyl-3-oxo-heptanoyl-ACP in the cytosol_0. 4-methyl-pentanoyl-ACP:malonyl-[acyl-carrier-protein] C-acyltransferase (decarboxylating) (EC 2.3.1.0), encoded by fig|6666666.865181.peg.2001 and fig|6666666.865181.peg.1897.
- Malonyl-acyl-carrierprotein- + 6-methyl-heptanoyl-ACP -> CO2 + ACP + 8-methyl-3-oxo-nonanoyl-ACP in the cytosol_0. 6-methyl-heptanoyl-ACP:malonyl-[acyl-carrier-protein] C-acyltransferase (decarboxylating) (EC 2.3.1.0), encoded by fig|6666666.865181.peg.2001 and fig|6666666.865181.peg.1897.
- Malonyl-acyl-carrierprotein- + 12-methyl-tridecanoyl-ACP -> CO2 + ACP + 14-methyl-3-oxo-pentadecanoyl-ACP in the cytosol_0. 12-methyl-tridecanoyl-ACP:malonyl-[acyl-carrier-protein] C-acyltransferase (decarboxylating) (EC 2.3.1.0), encoded by fig|6666666.865181.peg.1897 and fig|6666666.865181.peg.2001.
- Malonyl-acyl-carrierprotein- + 5-methyl-hexanoyl-ACP -> CO2 + ACP + 7-methyl-3-oxo-octanoyl-ACP in the cytosol_0. 5-methyl-hexanoyl-ACP:malonyl-[acyl-carrier-protein] C-acyltransferase (decarboxylating) (EC 2.3.1.0), encoded by fig|6666666.865181.peg.2001 and fig|6666666.865181.peg.1897.
- NADPH + H+ + 7-methyl-3-oxo-octanoyl-ACP -> NADP + 7-methyl-3-hydroxy-octanoyl-ACP in the cytosol_0. 7-methyl-3-oxo-octanoyl-ACP:NADP+ oxidoreductase (EC 1.1.1.0), encoded by unknown gene.
- 7-methyl-3-hydroxy-octanoyl-ACP -> 7-methyl-trans-oct-2-enoyl-ACP + H2O in the cytosol_0. 7-methyl-3-hydroxy-octanoyl-ACP hydro-lyase (EC 4.2.1.0), encoded by unknown gene.
- NADH + H+ + 7-methyl-trans-oct-2-enoyl-ACP -> NAD + 7-methyl-octanoyl-ACP in the cytosol_0. 7-methyl-trans-oct-2-enoyl-ACP:NAD+ oxidoreductase (A-specific) (EC 1.3.1.0), encoded by fig|6666666.865181.peg.1741.
- Malonyl-acyl-carrierprotein- + 4-methyl-hexanoyl-ACP -> CO2 + ACP + 6-methyl-3-oxo-octanoyl-ACP in the cytosol_0. 4-methyl-hexanoyl-ACP:malonyl-[acyl-carrier-protein] C-acyltransferase (decarboxylating) (EC 2.3.1.0), encoded by fig|6666666.865181.peg.1897 and fig|6666666.865181.peg.2001.
- NADPH + 6-methyl-3-oxo-octanoyl-ACP + H+ -> NADP + 6-methyl-3-hydroxy-octanoyl-ACP in the cytosol_0. 6-methyl-3-oxo-octanoyl-ACP:NADP+ oxidoreductase (EC 1.1.1.0), encoded by unknown gene.
- 6-methyl-3-hydroxy-octanoyl-ACP -> H2O + 6-methyl-trans-oct-2-enoyl-ACP in the cytosol_0. 6-methyl-3-hydroxy-octanoyl-ACP hydro-lyase (EC 4.2.1.0), encoded by unknown gene.
- NADH + H+ + 6-methyl-trans-oct-2-enoyl-ACP -> NAD + 6-methyl-octanoyl-ACP in the cytosol_0. 6-methyl-trans-oct-2-enoyl-ACP:NAD+ oxidoreductase (A-specific) (EC 1.3.1.0), encoded by fig|6666666.865181.peg.1741.
- hexadecanoyl-acp + Malonyl-acyl-carrierprotein- -> CO2 + ACP + 3-Oxooctodecanoyl-ACP in the cytosol_0. 3-Oxooctodecanoyl-ACP:malonyl-[acyl-carrier-protein] C-acyltransferase (decarboxylating) (EC 2.3.1.0), encoded by fig|6666666.865181.peg.2001 and fig|6666666.865181.peg.1897.
- H+ + NADPH + 3-Oxooctodecanoyl-ACP <-> 3-Hydroxyoctodecanoyl-ACP + NADP in the cytosol_0. 3-Hydroxyoctodecanoyl-ACP:NADP+ oxidoreductase (EC 1.1.1.0), no gene assigned.
- 3-Hydroxyoctodecanoyl-ACP <-> H2O + trans-Octodec-2-enoyl-ACP in the cytosol_0. trans-Octodec-2-enoyl-ACP hydro-lyase (EC 4.2.1.0), no gene assigned.
- NADH + H+ + trans-Octodec-2-enoyl-ACP -> NAD + Octodecanoyl-ACP in the cytosol_0. trans-Octodec-2-enoyl-ACP:NAD+ oxidoreductase (A-specific) (EC 1.3.1.0), encoded by fig|6666666.865181.peg.1741.
- Malonyl-acyl-carrierprotein- + 8-methyl-nonanoyl-ACP -> CO2 + ACP + 10-methyl-3-oxo-undecanoyl-ACP in the cytosol_0. 8-methyl-nonanoyl-ACP:malonyl-[acyl-carrier-protein] C-acyltransferase (decarboxylating) (EC 2.3.1.0), encoded by fig|6666666.865181.peg.2001 and fig|6666666.865181.peg.1897.
- Malonyl-acyl-carrierprotein- + 10-methyl-undecanoyl-ACP -> CO2 + ACP + 12-methyl-3-oxo-tridecanoyl-ACP in the cytosol_0. 10-methyl-undecanoyl-ACP:malonyl-[acyl-carrier-protein] C-acyltransferase (decarboxylating) (EC 2.3.1.0), encoded by fig|6666666.865181.peg.1897 and fig|6666666.865181.peg.2001.
- 5-methyl-3-oxo-hexanoyl-ACP + NADPH + H+ -> NADP + 5-methyl-3-hydroxy-hexanoyl-ACP in the cytosol_0. 5-methyl-3-oxo-hexanoyl-ACP:NADP+ oxidoreductase (EC 1.1.1.0), encoded by unknown gene.
- 5-methyl-3-hydroxy-hexanoyl-ACP -> H2O + 5-methyl-trans-hex-2-enoyl-ACP in the cytosol_0. 5-methyl-3-hydroxy-hexanoyl-ACP hydro-lyase (EC 4.2.1.0), encoded by unknown gene.
- NADH + H+ + 5-methyl-trans-hex-2-enoyl-ACP -> NAD + 5-methyl-hexanoyl-ACP in the cytosol_0. 5-methyl-trans-hex-2-enoyl-ACP:NAD+ oxidoreductase (A-specific) (EC 1.3.1.0), encoded by fig|6666666.865181.peg.1741.
- H+ + 4-methyl-3-oxo-hexanoyl-ACP + NADPH -> 4-methyl-3-hydroxy-hexanoyl-ACP + NADP in the cytosol_0. 4-methyl-3-oxo-hexanoyl-ACP:NADP+ oxidoreductase (EC 1.1.1.0), encoded by unknown gene.
- 4-methyl-3-hydroxy-hexanoyl-ACP -> 4-methyl-trans-hex-2-enoyl-ACP + H2O in the cytosol_0. 4-methyl-3-hydroxy-hexanoyl-ACP hydro-lyase (EC 4.2.1.0), encoded by unknown gene.
- NADH + H+ + 4-methyl-trans-hex-2-enoyl-ACP -> NAD + 4-methyl-hexanoyl-ACP in the cytosol_0. 4-methyl-trans-hex-2-enoyl-ACP:NAD+ oxidoreductase (A-specific) (EC 1.3.1.0), encoded by fig|6666666.865181.peg.1741.
- Citrate <-> Isocitrate in the cytosol_0. citrate hydroxymutase (EC 4.2.1.3), encoded by unknown genes and fig|6666666.865181.peg.1090.
- -> DNA replication in the cytosol_0. DNA replication, encoded by unknown genes and fig|6666666.865181.peg.1335 and fig|6666666.865181.peg.528 and fig|6666666.865181.peg.2503 and (fig|6666666.865181.peg.280 or fig|6666666.865181.peg.3099) and unknown genes and fig|6666666.865181.peg.1525 and unknown gene and fig|6666666.865181.peg.647 and unknown gene and fig|6666666.865181.peg.1541 and fig|6666666.865181.peg.2829 and unknown gene and fig|6666666.865181.peg.957 and fig|6666666.865181.peg.2386 and unknown gene and fig|6666666.865181.peg.1060 and fig|6666666.865181.peg.328 and unknown gene and fig|6666666.865181.peg.1503 and unknown gene.
- H2O + Diisohexadecanoylphosphatidylglycerophosphate -> Phosphate + H+ + Diisohexadecanoylphosphatidylglycerol in the cytosol_0. isohexadecanoyl-Phosphatidylglycerophosphate phosphohydrolase (EC 3.1.3.27), encoded by fig|6666666.865181.peg.2051 or fig|6666666.865181.peg.1407.
- H2O + gly-asp-L <-> Glycine + L-Aspartate in the cytosol_0. aminopeptidase (EC 3.4.13.18), encoded by fig|6666666.865181.peg.2676.
- H2O + Gly-Phe <-> Glycine + L-Phenylalanine in the cytosol_0. Gly-Phe aminopeptidase (EC 3.4.11.2), encoded by fig|6666666.865181.peg.2676.
- H2O + L-alanylglycine <-> Glycine + L-Alanine in the cytosol_0. aminopeptidase (EC 3.4.13.18), encoded by fig|6666666.865181.peg.2676.
- H2O + Gly-Tyr <-> Glycine + L-Tyrosine in the cytosol_0. Gly-Try aminopeptidase (EC 3.4.11.2), encoded by fig|6666666.865181.peg.2676.
- H2O + Gly-Gln <-> Glycine + L-Glutamine in the cytosol_0. aminopeptidase (EC 3.4.13.18), encoded by fig|6666666.865181.peg.2676.
- H2O + Gly-Cys <-> Glycine + L-Cysteine in the cytosol_0. Gly-Cys aminopeptidase (EC 3.4.11.2), encoded by fig|6666666.865181.peg.2676.
- H2O + gly-glu-L <-> L-Glutamate + Glycine in the cytosol_0. methionyl aminopeptidase, encoded by fig|6666666.865181.peg.2676.
- ATP + L-Glutamate + 10-Formyltetrahydrofolate -> ADP + Phosphate + H+ + 10-Formyl-THF-L-glutamate in the cytosol_0. 10-Formyltetrahydrofolate:L-glutamate ligase (ADP-forming) (EC 6.3.2.12, 6.3.2.17), encoded by fig|6666666.865181.peg.505 and fig|6666666.865181.peg.505.
- H2O + ala-L-glu-L <-> L-Glutamate + L-Alanine in the cytosol_0. methionyl aminopeptidase, encoded by fig|6666666.865181.peg.2676.
- 2-Oxoglutarate + 4-Hydroxy-L-glutamate <-> L-Glutamate + 4-Hydroxy-2-oxoglutarate in the cytosol_0. 4-Hydroxy-L-glutamate:2-oxoglutarate aminotransferase (EC 2.6.1.23), encoded by fig|6666666.865181.peg.2781 or fig|6666666.865181.peg.1068.
- ATP + L-Glutamate + H+ <-> ADP + L-Glutamyl 1-phosphate in the cytosol_0. ATP:L-glutamate 1-phosphotransferase (EC 2.7.2.13), encoded by fig|6666666.865181.peg.223.
- H2O + ala-L-Thr-L <-> L-Alanine + L-Threonine in the cytosol_0. methionyl aminopeptidase, encoded by fig|6666666.865181.peg.2676.
- H2O + Ala-Gln <-> L-Alanine + L-Glutamine in the cytosol_0. aminopeptidase (EC 3.4.13.18), encoded by fig|6666666.865181.peg.2676.
- H2O + ala-L-asp-L <-> L-Alanine + L-Aspartate in the cytosol_0. aminopeptidase (EC 3.4.13.18), encoded by fig|6666666.865181.peg.2676.
- H2O + Ala-His <-> L-Alanine + L-Histidine in the cytosol_0. aminopeptidase (EC 3.4.13.18), encoded by fig|6666666.865181.peg.2676.
- H2O + H+ + met-L-ala-L <-> L-Alanine + L-Methionine in the cytosol_0. methionyl aminopeptidase, encoded by fig|6666666.865181.peg.2676.
- H2O + Gly-Met <-> Glycine + L-Methionine in the cytosol_0. aminopeptidase (EC 3.4.13.18), encoded by fig|6666666.865181.peg.2676.
- H2O + Gly-Leu <-> Glycine + L-Leucine in the cytosol_0. Gly-Leu aminopeptidase (EC 3.4.11.2), encoded by fig|6666666.865181.peg.2676.
- H2O + Glycodeoxycholate <-> Glycine + Deoxycholate in the cytosol_0. Glycodeoxycholate amidohydrolase (EC 3.5.1.24), encoded by fig|6666666.865181.peg.275 or fig|6666666.865181.peg.482 or fig|6666666.865181.peg.823 or fig|6666666.865181.peg.3173 or fig|6666666.865181.peg.307 or fig|6666666.865181.peg.1207 or fig|6666666.865181.peg.9 or fig|6666666.865181.peg.1505 or fig|6666666.865181.peg.1440 or fig|6666666.865181.peg.686 or fig|6666666.865181.peg.3166.
- H2O + gly-asn-L <-> Glycine + L-Asparagine in the cytosol_0. methionyl aminopeptidase, encoded by fig|6666666.865181.peg.2676.
- H2O + Taurodeoxycholate <-> Taurine + Deoxycholate in the cytosol_0. Taurodeoxycholate amidohydrolase (EC 3.5.1.24), encoded by fig|6666666.865181.peg.482 or fig|6666666.865181.peg.823 or fig|6666666.865181.peg.3173 or fig|6666666.865181.peg.307 or fig|6666666.865181.peg.275 or fig|6666666.865181.peg.1505 or fig|6666666.865181.peg.1440 or fig|6666666.865181.peg.686 or fig|6666666.865181.peg.3166 or fig|6666666.865181.peg.1207 or fig|6666666.865181.peg.9.
- H2O + 2 NAD + L-Histidinol <-> 2 NADH + 3 H+ + L-Histidine in the cytosol_0. L-Histidinol:NAD+ oxidoreductase (EC 1.1.1.23), encoded by fig|6666666.865181.peg.376.
- ATP + L-Tyrosine + L-Cysteine + 1-deoxy-D-xylulose5-phosphate -> H2O + CO2 + PPi + AMP + L-Alanine + 2 H+ + 4-Methyl-5--2-phosphoethyl-thiazole + 4-Hydroxy-benzylalcohol in the cytosol_0. thiazole phosphate synthesis, encoded by fig|6666666.865181.peg.2334 and unknown genes.
- Succinylbenzoyl-CoA <-> CoA + 1-4-Dihydroxy-2-naphthoate in the cytosol_0. O-Succinylbenzoyl-CoA 1,4-dihydroxy-2-naphthoate-lyase (EC 4.1.3.36), encoded by fig|6666666.865181.peg.934.
- ATP + H+ + ribose-5-phosphate <-> ADP + Ribose 1,5-bisphosphate in the cytosol_0. ATP:D-ribose-5-phosphate 1-phosphotransferase (EC 2.7.1.18), encoded by fig|6666666.865181.peg.1534.
- FADH2 + Ubiquinone-8 -> FAD + H+ + Ubiquinol-8 in the cytosol_0. succinate dehyrdogenase, encoded by fig|6666666.865181.peg.2560 and fig|6666666.865181.peg.2559.
- CTP + 1,2-diisohexadecanoyl-sn-glycerol 3-phosphate <-> PPi + H+ + CDP-1,2-diisohexadecanoylglycerol in the cytosol_0. isohexadecanoyl-phosphatidate cytidylyltransferase (EC 2.7.7.41), encoded by fig|6666666.865181.peg.867.
- L-Serine + CDP-1,2-diisohexadecanoylglycerol -> CMP + 2 H+ + Diisohexadecanoylphosphatidylserine in the cytosol_0. isohexadecanoyl-CDPdiacylglycerol-serine O-phosphatidyltransferase (EC 2.7.8.8), encoded by fig|6666666.865181.peg.1527.
- 2 H+ + Diisohexadecanoylphosphatidylserine <-> CO2 + Diisohexadecanoylphosphatidylethanolamine in the cytosol_0. isohexadecanoyl-phosphatidylserine decarboxylase (EC 4.1.1.65), encoded by fig|6666666.865181.peg.1526.
- H2O + LACT <-> D-Glucose + Galactose in the cytosol_0. Lactose galactohydrolase (EC 3.2.1.108, 3.2.1.23), encoded by fig|6666666.865181.peg.1400 or fig|6666666.865181.peg.1286 or fig|6666666.865181.peg.3050 or fig|6666666.865181.peg.2879 or fig|6666666.865181.peg.1680 or fig|6666666.865181.peg.1356 or fig|6666666.865181.peg.1356 or fig|6666666.865181.peg.1680 or fig|6666666.865181.peg.2879 or fig|6666666.865181.peg.3050 or fig|6666666.865181.peg.1286 or fig|6666666.865181.peg.1400.
- 2 H+ + 2 Glucose-1-phosphate <-> D-Glucose + D-glucose-1,6-biphosphate in the cytosol_0. D-Glucose-1-phosphate:D-glucose-1-phosphate 6-phosphotransferase (EC 2.7.1.41), encoded by fig|6666666.865181.peg.1261 or fig|6666666.865181.peg.340.
- D-Glucose <-> D-Fructose in the cytosol_0. D glucose aldose ketose isomerase (EC 5.3.1.5), encoded by fig|6666666.865181.peg.927.
- ATP + D-Fructose <-> ADP + H+ + D-fructose-6-phosphate in the cytosol_0. ATP:D-fructose 6-phosphotransferase (EC 2.7.1.1, 2.7.1.4), encoded by fig|6666666.865181.peg.2796 or fig|6666666.865181.peg.2590.